Path2Models BMID000000142762: Histidine metabolism
Organism: Neisseria meningitidis serogroup C (strain 8013)
9 reactions and 10 genes.
The model assigns no subsystems; reactions are grouped by the KEGG pathway of their KEGG reaction, so a group may be only a fragment of its pathway. Arrows are two-way because the pipeline did not curate directions.

reaction | equation | compartment | EC | gene rule | PMID
MNXR55088_i: 1-(5-phospho-D-ribosyl)-ATP:diphosphate phospho-alpha-D-ribosyl-transferase | ATP + 5-phosphoribosyl diphosphate ⇌ diphosphate(3-) + 1-(5-phospho-D-ribosyl)-ATP | intracellular | 2.4.2.17 | NMV_0805 or NMV_1583 | -
MNXR4426_i: Phosphoribosyl-ATP pyrophosphohydrolase | H(+) + diphosphate(3-) + 1-(5-phosphoribosyl)-5'-AMP ⇌ 1-(5-phospho-D-ribosyl)-ATP + H2O | intracellular | 3.6.1.31 | NMV_1809 | -
MNXR31722_i: 5-Amino-2-oxopentanoate:2-oxoglutarate aminotransferase | 3-(imidazol-4-yl)-2-oxopropyl phosphate(2-) + L-glutamate ⇌ L-histidinol phosphate(1-) + 2-oxoglutarate | intracellular | 2.6.1.9 | NMV_0802 | -
MNXR3090_i: D-erythro-1-(Imidazol-4-yl)glycerol 3-phosphate hydro-lyase | 3-(imidazol-4-yl)-2-oxopropyl phosphate(2-) + H2O ⇌ D-erythro-1-(imidazol-4-yl)glycerol 3-phosphate(2-) | intracellular | 4.2.1.19 | NMV_0801 | -
MNXR31741_i: R04558 | H(+) + D-erythro-1-(imidazol-4-yl)glycerol 3-phosphate(2-) + 5-amino-1-(5-phospho-D-ribosyl)imidazole-4-carboxamide(2-) + L-glutamate ⇌ 5-[(5-phospho-1-deoxy-D-ribulos-1-ylimino)methylamino]-1-(5-phospho-D-ribosyl)imidazole-4-carboxamide + L-glutamine zwitterion | intracellular | 2.4.2.-, 4.1.3.- | NMV_1780 or NMV_1778 | -
MNXR4439_i: N-(5'-Phospho-D-ribosylformimino)-5-amino-1- (5''-phospho-D-ribosyl)-4-imidazolecarboxamide ketol-isomerase | 1-(5-phospho-D-ribosyl)-5-[(5-phospho-D-ribosylamino)methylideneamino]imidazole-4-carboxamide(4-) ⇌ 5-[(5-phospho-1-deoxy-D-ribulos-1-ylimino)methylamino]-1-(5-phospho-D-ribosyl)imidazole-4-carboxamide | intracellular | 5.3.1.16 | NMV_1779 | -
MNXR4424_i: 1-(5-phospho-D-ribosyl)-AMP 1,6-hydrolase | 1-(5-phospho-D-ribosyl)-5-[(5-phospho-D-ribosylamino)methylideneamino]imidazole-4-carboxamide(4-) ⇌ 1-(5-phosphoribosyl)-5'-AMP + H2O | intracellular | 3.5.4.19 | NMV_1781 | -
MNXR59227_i: L-histidinal:NAD+ oxidoreductase | H2O + L-histidinal + NAD(+) ⇌ 2 H(+) + NADH(2-) + L-histidine zwitterion | intracellular | 1.1.1.23 | NMV_0803 | -
MNXR58251_i: L-Histidinol:NAD+ oxidoreductase | H(+) + NADH(2-) + L-histidinal ⇌ L-histidinol(1+) + NAD(+) | intracellular | 1.1.1.23 | NMV_0803 | -